Cardiolipin Biosynthesis CL(10:0/14:0/16:0/26:0) (SMP0003294, PW004092)

Organism: Saccharomyces cerevisiae
Category: Metabolite Pathway / Metabolic

Summary:
The biosynthesis of cardiolipin (CL) begins in the endoplasmic reticulum. Glycerone phosphate interacts with an NADPH resulting in the release of NADP and glycerol 3-phosphate. Glycerol 3-phosphate reacts with glycerol-3-phosphate O-acyltransferase resulting in the release of 1-acyl-sn-glycerol 3-phosphate (lysophosphatidic acid or LysoPA). The resulting compound reacts with an acyl-CoA via lysophosphatidate acyltransferase, resulting in the release of a phosphatidic acid (PA or 1,2-diacyl-sn-glycerol 3-phosphate). Phosphatidic acid is transported to the mitochondrial outer membrane. Once in, it gets transported into the mitochondrial inner membrane. The phosphatidic acid reacts with cytidine triphosphate through a phosphatidate cytidyltransferase resulting in the release of a CDP-diacylglycerol (CDP-DG). The resulting compound reacts with a glycerol 3-phosphate through a CDP-diacylglycerol-glycerol-3-phosphate 3-phosphatidyltransferase resulting in the release of cytidine monophosphate and phosphatidylglycerophosphate (PGP). PGP reacts with phosphatidylglycerophosphatase GEP4 resulting in the release of phosphatidylglycerol (PG). PG reacts with a CDP-DG through a cardiolipin synthase resulting in the release of CL and cytidine monophosphate. Cardiolipin remodelling begins with the removal of an acyl chain to form 1-monolysocardiolipin (1-MLCL) via the lipase Cld1p. This is followed by the enzyme Taz1p transferring an acyl chain from a phospholipid (e.g. phosphatidylcholine) to reform cardiolipin.

Proteins:
Glycerol-3-phosphate O-acyltransferase 2 (GPT2, P36148); Glycerol-3-phosphate O-acyltransferase 1 (SCT1, P32784); acyl-CoA:lyso-phospholipid acyltransferase (ALE1, Q08548); Probable 1-acyl-sn-glycerol-3-phosphate acyltransferase (SLC1, P33333); Lipase 4 (TGL4, P36165); Lysophosphatidic acid:oleoyl-CoA acyltransferase 1 (LOA1, Q06508); Lipase 5 (TGL5, Q12043); CDP-diacylglycerol--glycerol-3-phosphate 3-phosphatidyltransferase (PGS1, P25578); Phosphatidate cytidylyltransferase, mitochondrial (TAM41, P53230); Phosphatidylglycerophosphatase GEP4, mitochondrial (GEP4, P38812); Protein UPS1, mitochondrial (UPS1, Q05776); Mitochondrial distribution and morphology protein 34 (MDM34, P53083); Phosphatidate cytidylyltransferase (CDS1, P38221); Mitochondrial distribution and morphology protein 35 (MDM35, O60200); Maintenance of mitochondrial morphology protein 1 (MMM1, P41800); Mitochondrial distribution and morphology protein 10 (MDM10, P18409); Mitochondrial distribution and morphology protein 12 (MDM12, Q92328); Cardiolipin synthase (CMP-forming) (CRD1, Q07560); lipase Cldp1 (CENPK1137D_3078, N1P9W4); transacylase Taz1p (CENPK1137D_1833, N1NWI7)

Metabolites:
(2E)-Hexadecenoyl-CoA; 1-MLCL(0:0/14:0/16:0/26:0); 1-palmitoylglycerol 3-phosphate; 2-MLCL(14:0/16:0/26:0/0:0); CDP-DG(10:0/14:0); CDP-DG(16:0/26:0); CL(10:0/14:0/16:0/26:0); Coenzyme A; Cytidine monophosphate; Cytidine triphosphate; Glycerol 3-phosphate; Glycerone phosphate; Hydrogen Ion; NADP; NADPH; PA(10:0/14:0); PG(16:0/16:0); PGP(16:0/16:0); Palmityl-CoA; Phosphate; Pyrophosphate; Water

Steps:
1. Hydrogen Ion + Glycerone phosphate + NADPH => NADP + Glycerol 3-phosphate
2. (2E)-Hexadecenoyl-CoA + Glycerol 3-phosphate => Coenzyme A + 1-palmitoylglycerol 3-phosphate; enzyme: Glycerol-3-phosphate O-acyltransferase (GPT2, SCT1)
3. Palmityl-CoA + 1-palmitoylglycerol 3-phosphate => Coenzyme A + PA(10:0/14:0); enzyme: oleoyl-CoA: lysophosphatidate acyltransferase (LOA1, ALE1, TGL4, SLC1, TGL5)
4. Transport: PA(10:0/14:0) [Mitochondrial Outer Membrane] => PA(10:0/14:0) [Inner Membrane]; transporter: Ups1/Mdm35p heterodimer (UPS1, MDM35)
5. Transport: PA(10:0/14:0) [Endoplasmic Reticulum] => PA(10:0/14:0) [Mitochondrial Outer Membrane]; transporter: ERMES COMPLEX (MMM1, MDM12, MDM10, MDM34)
6. PA(10:0/14:0) + Cytidine triphosphate + Hydrogen Ion => CDP-DG(10:0/14:0) + Pyrophosphate; enzyme: Phosphatidate cytidylyltransferase (CDS1, TAM41); EC 2.7.7.41
7. CDP-DG(10:0/14:0) + Glycerol 3-phosphate => Cytidine monophosphate + PGP(16:0/16:0) + Hydrogen Ion; enzyme: CDP-diacylglycerol--glycerol-3-phosphate 3-phosphatidyltransferase (PGS1); EC 2.7.8.5
8. Water + PGP(16:0/16:0) => PG(16:0/16:0) + Phosphate; enzyme: Phosphatidylglycerophosphatase GEP4, mitochondrial (GEP4); EC 3.1.3.27
9. PG(16:0/16:0) + CDP-DG(16:0/26:0) => Cytidine monophosphate + CL(10:0/14:0/16:0/26:0) + Hydrogen Ion; enzyme: Cardiolipin synthase (CMP-forming) (CRD1); EC 2.7.8.41
10. CL(10:0/14:0/16:0/26:0) => CL(10:0/14:0/16:0/26:0) (the change is not specified)
11. CL(10:0/14:0/16:0/26:0) => 1-MLCL(0:0/14:0/16:0/26:0); enzyme: lipase Cldp1 (CENPK1137D_3078)
12. 1-MLCL(0:0/14:0/16:0/26:0) => 2-MLCL(14:0/16:0/26:0/0:0)
13. 2-MLCL(14:0/16:0/26:0/0:0) => 2-MLCL(14:0/16:0/26:0/0:0) (the change is not specified)
14. 2-MLCL(14:0/16:0/26:0/0:0) => CL(10:0/14:0/16:0/26:0); enzyme: transacylase Taz1p (CENPK1137D_1833)

References:
PMID 8196651, PMID 7961476, PMID 15210723, PMID 7476212, PMID 8789261, PMID 9169874, PMID 11544256, PMID 8196765, PMID 24374639, PMID 7608137, PMID 1332308, PMID 8972579, PMID 8203164